Streptococcus_thermophilus_CNRZ1066_SEED_model (yw595/SEED): Proline Synthesis
Organism: Streptococcus thermophilus CNRZ1066
5 reactions and 4 genes.

1. ATP:L-glutamate 5-phosphotransferase (rxn00179), EC 2.7.2.11
   ATP + L-Glutamate + H+ ⇌ ADP + L-Glutamyl 5-phosphate  (cytosol)
   Genes: peg.316

2. L-Glutamate-5-semialdehyde:NADP+ 5-oxidoreductase (phosphorylationg) (rxn02373), EC 1.2.1.41
   NADPH + L-Glutamyl 5-phosphate → NADP + Phosphate + L-Glutamate5-semialdehyde  (cytosol)
   Genes: peg.315

3. L-Proline:NAD+ 5-oxidoreductase (rxn00929), EC 1.5.1.2
   NAD + L-Proline ⇌ NADH + H+ + 1-Pyrroline-5-carboxylate  (cytosol)
   Genes: peg.1153

4. L-Proline:NADP+ 5-oxidoreductase (rxn00931), EC 1.5.1.2
   NADP + L-Proline ⇌ NADPH + H+ + 1-Pyrroline-5-carboxylate  (cytosol)
   Genes: peg.1153

5. L-Glutamate:NADP+ oxidoreductase (deaminating) (rxn00184), EC 1.4.1.4
   H2O + NADP + L-Glutamate ⇌ NADPH + NH3 + 2-Oxoglutarate + H+  (cytosol)
   Genes: peg.1737